Aflatoxin biosynthesis in Chlamydophila pecorum (strain ATCC VR-628 / E58)
Subsystem of Path2Models BMID000000141644, a genome-scale metabolic model of Chlamydophila pecorum (strain ATCC VR-628 / E58). It holds 1 reaction and 4 genes.
The model assigns no subsystems; reactions are grouped by the KEGG pathway of their KEGG reaction, so a group may be only a fragment of its pathway. Arrows are two-way because the pipeline did not curate directions.

1. Acetyl-CoA:carbon-dioxide ligase (ADP-forming) (MNXR358_i), EC 6.4.1.2
   H(+) + malonyl-CoA(5-) + ADP + phosphate ⇌ acetyl-CoA(4-) + ATP + bicarbonate  (intracellular)
   Genes: G5S_0684 or G5S_0720 or G5S_0951 or G5S_0952
   KEGG R00742

Genes: G5S_0684, G5S_0720, G5S_0951, G5S_0952